One subsystem of Path2Models BMID000000141204, a genome-scale metabolic model of Staphylococcus epidermidis (strain ATCC 35984 / RP62A): 18 reactions and 26 genes.
The model assigns no subsystems; reactions are grouped by the KEGG pathway of their KEGG reaction, so a group may be only a fragment of its pathway. Arrows are two-way because the pipeline did not curate directions.

reaction | equation | compartment | EC | gene rule | PMID
ATP:L-aspartate 4-phosphotransferase | ATP + L-aspartate(1-) <-> 4-phosphonato-L-aspartic acid(2-) + ADP | intracellular | 2.7.2.4 | SERP0896 or SERP0963 or MetaCyc_GJJB_922_MONOMER or MetaCyc_GJJB_989_MONOMER | -
L-Aspartate-4-semialdehyde:NADP+ oxidoreductase (phosphorylating) | H(+) + 4-phosphonato-L-aspartic acid(2-) + NADPH <-> L-aspartate 4-semialdehyde + NADP(+) + phosphate | intracellular | 1.2.1.11 | SERP0964 or MetaCyc_GJJB_990_MONOMER | -
L-Homoserine:NAD+ oxidoreductase | H(+) + NADH(2-) + L-aspartate 4-semialdehyde <-> L-homoserine zwitterion + NAD(+) | intracellular | 1.1.1.3 | SERP0897 | -
L-homoserine:NADP+ oxidoreductase | H(+) + L-aspartate 4-semialdehyde + NADPH <-> L-homoserine zwitterion + NADP(+) | intracellular | 1.1.1.3 | SERP0897 or MetaCyc_GJJB_923_MONOMER | -
2,3,4,5-Tetrahydrodipicolinate:NADP+ oxidoreductase | H(+) + NADPH + (S)-2,3-dihydrodipicolinate <-> (S)-2,3,4,5-tetrahydrodipicolinate(2-) + NADP(+) | intracellular | 1.3.1.26 | SERP0966 | -
LysW-gamma-L-alpha-aminoadipate 6-semialdehyde:NADP+ 6-oxidoreductase (phosphorylating) | H(+) + LysW-gamma-L-alpha-aminoadipyl 6-phosphate + NADPH <-> 2 H(+) + LysW-gamma-L-alpha-aminoadipate 6-semialdehyde + NADP(+) + phosphate | intracellular | 1.2.1.- | SERP0643 | -
2,3,4,5-Tetrahydrodipicolinate:NAD+ oxidoreductase | H(+) + NADH(2-) + (S)-2,3-dihydrodipicolinate <-> (S)-2,3,4,5-tetrahydrodipicolinate(2-) + NAD(+) | intracellular | 1.3.1.26 | SERP0966 | -
Acetyl-CoA:L-2,3,4,5-tetrahydrodipicolinate N2-acetyltransferase | H2O + acetyl-CoA(4-) + (S)-2,3,4,5-tetrahydrodipicolinate(2-) <-> CoA + (S)-2-acetamido-6-oxopimelate(2-) | intracellular | 2.3.1.89 | SERP0967 | -
R04467 | (S)-2-acetamido-6-oxopimelate(2-) + L-glutamate <-> N-acetyl-LL-2,6-diaminopimelate(1-) + 2-oxoglutarate | intracellular | 2.6.1.- | SERP0633 | -
N-Succinyl-L-2,6-diaminoheptanedioate:2-oxoglutarate amino-transferase | L-2-succinylamino-6-oxoheptanedioate(3-) + L-glutamate <-> N-(3-carboxylatopropionyl)-LL-2,6-diaminopimelate(2-) + 2-oxoglutarate | intracellular | 2.6.1.17 | MetaCyc_GJJB_1116_MONOMER | -
N-Succinyl-LL-2,6-diaminoheptanedioate amidohydrolase | succinate(2-) + (2S,6S)-2,6-diaminopimelic acid dizwitterion <-> N-(3-carboxylatopropionyl)-LL-2,6-diaminopimelate(2-) + H2O | intracellular | 3.5.1.18 | SERP1310 or SERP2364 or MetaCyc_GJJB_2330_MONOMER or MetaCyc_GJJB_2442_MONOMER | -
R04336 | H(+) + H2O + (S)-2,3,4,5-tetrahydrodipicolinate(2-) <-> (S)-2-amino-6-oxopimelate | intracellular | 3.5.99.- | - | -
L-aspartate-4-semialdehyde hydro-lyase [adding pyruvate and cyclizing; (2S,4S)-4-hydroxy-2,3,4,5-tetrahydrodipicolinate-forming] | pyruvate + L-aspartate 4-semialdehyde <-> H(+) + H2O + (4S)-4-hydroxy-2,3,4,5-tetrahydro-(2S)-dipicolinate | intracellular | 4.3.3.-, 4.3.3.7 | SERP0965 or MetaCyc_GJJB_991_MONOMER | -
UDP-N-acetylmuramoyl-L-alanyl-D-glutamyl-meso-2,6-diaminoheptanedioate:D-alanyl-D-alanine ligase(ADP-forming) | H(+) + UDP-N-acetylmuramoyl-L-alanyl-D-glutamyl-6-carboxy-L-lysyl-D-alanyl-D-alanine + ADP + phosphate <-> UDP-N-acetylmuramoyl-L-alanyl-D-gamma-glutamyl-meso-2,6-diaminoheptanedioate(4-) + ATP + D-alanyl-D-alanine | intracellular | 6.3.2.10, 6.3.2.15 | SERP1689 or MetaCyc_GJJB_1758_MONOMER | -
UDP-N-acetylmuramoyl-L-alanyl-D-glutamate:(L)-meso-2,6-diaminoheptanedioate gamma-ligase (ADP-forming) | H(+) + UDP-N-acetylmuramoyl-L-alanyl-D-gamma-glutamyl-meso-2,6-diaminoheptanedioate(4-) + ADP + phosphate <-> ATP + meso-2,6-diaminopimelic acid dizwitterion + UDP-N-acetylmuramoyl-L-alanyl-D-glutamate(4-) | intracellular | 6.3.2.13 | MetaCyc_GJJB_630_MONOMER | -
meso-2,6-diaminoheptanedioate carboxy-lyase (L-lysine-forming) | H(+) + meso-2,6-diaminopimelic acid dizwitterion <-> CO(2) + L-lysinium(1+) | intracellular | 4.1.1.20 | SERP0970 or MetaCyc_GJJB_996_MONOMER | -
LL-2,6-Diaminoheptanedioate 2-epimerase | (2S,6S)-2,6-diaminopimelic acid dizwitterion <-> meso-2,6-diaminopimelic acid dizwitterion | intracellular | 5.1.1.7 | MetaCyc_GJJB_2453_MONOMER | -
2-Hydroxybutane-1,2,4-tricarboxylate hydro-lyase | H2O + but-1-ene-1,2,4-tricarboxylate <-> (2R)-homocitrate | intracellular | 4.2.1.114, 4.2.1.36, 4.2.1.79 | SERP0921 | -

Genes: SERP0896, SERP0963, MetaCyc_GJJB_922_MONOMER, MetaCyc_GJJB_989_MONOMER, SERP0964, MetaCyc_GJJB_990_MONOMER, SERP0897, MetaCyc_GJJB_923_MONOMER, SERP1689, MetaCyc_GJJB_1758_MONOMER, SERP0965, MetaCyc_GJJB_991_MONOMER, SERP0966, SERP0967, SERP0633, SERP1310, SERP2364, MetaCyc_GJJB_2330_MONOMER, MetaCyc_GJJB_2442_MONOMER, SERP0970, MetaCyc_GJJB_996_MONOMER, SERP0921, SERP0643, MetaCyc_GJJB_2453_MONOMER, MetaCyc_GJJB_630_MONOMER, MetaCyc_GJJB_1116_MONOMER

Subsystem: Lysine biosynthesis